AGORA2 Helicobacter pylori HP250BSi: ROS detoxification
Organism: Helicobacter pylori HP250BSi
3 reactions and 6 genes.
Reactions are grouped by the subsystem they have in other AGORA2 strains.

reaction | equation | compartment | EC | gene rule | PMID
SPODM: Superoxide Dismutase | 2 H+ + 2 superoxide -> Hydrogen peroxide + O2 | cytoplasm | 1.15.1.1 | HMPREF1447_RS00070 | -
THIORDXi: hydrogen peroxide reductase (thioredoxin) | Hydrogen peroxide + Reduced thioredoxin -> 2 H2O + Oxidized thioredoxin | cytoplasm | 1.11.1.7 | HMPREF1447_RS06065 or HMPREF1447_RS04280 | -
r0010: Hydrogen-Peroxide:Hydrogen-Peroxide Oxidoreductase Ec:1.11.1.6 | 2 Hydrogen peroxide -> 2 H2O + O2 | cytoplasm | 1.11.1.6 | HMPREF1447_RS04520 or HMPREF1447_RS04695 or WP_001949800.1 or HMPREF1447_RS04695 or WP_001949800.1 or HMPREF1447_RS04520 | -

Genes: HMPREF1447_RS00070, HMPREF1447_RS06065, HMPREF1447_RS04280, HMPREF1447_RS04520, HMPREF1447_RS04695, WP_001949800.1